# Arginine and proline metabolism - Idiomarina loihiensis L2TR
KEGG pathway ilo00330
Organism: Idiomarina loihiensis L2TR (Prokaryotes > Bacteria > other Gammaproteobacteria > Idiomarina)
Derived from the reference map by orthology, which does not show that the pathway is active here.
Class: Metabolism > Amino acid metabolism

[Proline biosynthesis, glutamate => proline (module M00015, complete in this genome)]
1) L-Glutamate => L-Glutamyl 5-phosphate. ATP + L-Glutamate <=> ADP + L-Glutamyl 5-phosphate (R00239, EC 2.7.2.11). Catalysed by glutamate 5-kinase: proB (IL1985).
2) L-Glutamyl 5-phosphate => L-Glutamate 5-semialdehyde. L-Glutamate 5-semialdehyde + Orthophosphate + NADP+ <=> L-Glutamyl 5-phosphate + NADPH + H+ (R03313, EC 1.2.1.41). Catalysed by glutamate-5-semialdehyde dehydrogenase: proA (IL1986).
3) L-Glutamate 5-semialdehyde <=> (S)-1-Pyrroline-5-carboxylate. L-Glutamate 5-semialdehyde <=> (S)-1-Pyrroline-5-carboxylate + H2O (R03314). Non-enzymatic.
4) (S)-1-Pyrroline-5-carboxylate <=> L-Proline. L-Proline + NADP+ <=> (S)-1-Pyrroline-5-carboxylate + NADPH + H+ (R01251, EC 1.5.1.2). Catalysed by pyrroline-5-carboxylate reductase: proC (IL1975).

[Proline degradation, proline => glutamate (module M00970, complete in this genome)]
1) L-Proline => (S)-1-Pyrroline-5-carboxylate. L-Proline + Quinone <=> (S)-1-Pyrroline-5-carboxylate + Hydroquinone (R01253, EC 1.5.5.2). Catalysed by RHH-type transcriptional regulator, proline utilization regulon repressor / proline dehydrogenase / delta 1-pyrroline-5-carboxylate dehydrogenase: putA (IL1961).
2) (S)-1-Pyrroline-5-carboxylate <=> L-Glutamate 5-semialdehyde. L-Glutamate 5-semialdehyde <=> (S)-1-Pyrroline-5-carboxylate + H2O (R03314). Non-enzymatic.
3) L-Glutamate 5-semialdehyde => L-Glutamate. L-Glutamate 5-semialdehyde + NADP+ + H2O <=> L-Glutamate + NADPH + H+ (R13148, EC 1.2.1.88). Catalysed by RHH-type transcriptional regulator, proline utilization regulon repressor / proline dehydrogenase / delta 1-pyrroline-5-carboxylate dehydrogenase: putA.

[Arginine succinyltransferase pathway, arginine => glutamate (module M00879, partly present)]
1) L-Arginine => N2-Succinyl-L-arginine. Succinyl-CoA + L-Arginine <=> CoA + N2-Succinyl-L-arginine (R00832, EC 2.3.1.109). Catalysed by arginine N-succinyltransferase: IL2317.
2) N2-Succinyl-L-arginine => N2-Succinyl-L-ornithine. N2-Succinyl-L-arginine + 2 H2O <=> N2-Succinyl-L-ornithine + CO2 + 2 Ammonia (R04189, EC 3.5.3.23). Catalysed by succinylarginine dihydrolase: astB (IL1011).
3) N2-Succinyl-L-ornithine => N-Succinyl-L-glutamate 5-semialdehyde. Reaction R04217. No gene is listed for this step.
4) N-Succinyl-L-glutamate 5-semialdehyde => N-Succinyl-L-glutamate. N-Succinyl-L-glutamate 5-semialdehyde + NAD+ + H2O <=> N-Succinyl-L-glutamate + NADH + H+ (R05049, EC 1.2.1.71). Catalysed by succinylglutamic semialdehyde dehydrogenase: IL2316.
5) N-Succinyl-L-glutamate => L-Glutamate. N-Succinyl-L-glutamate + H2O <=> L-Glutamate + Succinate (R00411, EC 3.5.1.96). Catalysed by succinylglutamate desuccinylase: IL1681.

[Polyamine biosynthesis, arginine => agmatine => putrescine => spermidine (module M00133, partly present)]
1) L-Arginine => Agmatine. L-Arginine <=> Agmatine + CO2 (R00566, EC 4.1.1.19). Catalysed by arginine decarboxylase: speA (IL1213).
2) Agmatine => Putrescine. Agmatine + H2O <=> Putrescine + Urea (R01157, EC 3.5.3.11). Catalysed by agmatinase: speB (IL1212).
3) New starting compound: S-Adenosyl-L-methionine => S-Adenosylmethioninamine. Reaction R00178. No gene is listed for this step.
4) S-Adenosylmethioninamine + Putrescine => Spermidine. Reaction R01920. No gene is listed for this step.

[Further reactions]
  N4-Acetylaminobutanal => 4-Acetamidobutanoate. N4-Acetylaminobutanal + NAD+ + H2O <=> 4-Acetamidobutanoate + NADH + H+ (R05050, EC 1.2.1.3). Catalysed by aldehyde dehydrogenase (NAD+): IL1993.
  (S)-1-Pyrroline-5-carboxylate <=> L-Proline. L-Proline + NAD+ <=> (S)-1-Pyrroline-5-carboxylate + NADH + H+ (R01248, EC 1.5.1.2). Catalysed by pyrroline-5-carboxylate reductase: proC.
  Agmatine => N-Carbamoylputrescine. Agmatine + H2O <=> N-Carbamoylputrescine + Ammonia (R01416, EC 3.5.3.12). Catalysed by agmatine deiminase: IL1742.
  4-Aminobutyraldehyde => 4-Aminobutanoate. 4-Aminobutyraldehyde + NADP+ + H2O <=> 4-Aminobutanoate + NADPH + H+ (R01986, EC 1.2.1.3). Catalysed by aldehyde dehydrogenase (NAD+): IL1993.
  4-Aminobutyraldehyde => 4-Aminobutanoate. 4-Aminobutyraldehyde + NAD+ + H2O <=> 4-Aminobutanoate + NADH + H+ (R02549, EC 1.2.1.3). Catalysed by aldehyde dehydrogenase (NAD+): IL1993.
  Carboxyspermidine => Spermidine. Carboxyspermidine <=> Spermidine + CO2 (R09081, EC 4.1.1.96). Catalysed by carboxynorspermidine decarboxylase: IL2000.
  N1-[(S)-3-amino-3-carboxypropyl]agmatine => N1-(3-Aminopropyl)agmatine. N1-[(S)-3-amino-3-carboxypropyl]agmatine <=> N1-(3-Aminopropyl)agmatine + CO2 (R13284, EC 4.1.1.127). Catalysed by carboxyaminopropylagmatine decarboxylase: IL2000.
  L-Glutamate 5-semialdehyde => L-Glutamate. L-Glutamate 5-semialdehyde + NAD+ + H2O <=> L-Glutamate + NADH + H+ (R00245, EC 1.2.1.88). Catalysed by RHH-type transcriptional regulator, proline utilization regulon repressor / proline dehydrogenase / delta 1-pyrroline-5-carboxylate dehydrogenase: putA.
  (S)-1-Pyrroline-5-carboxylate => L-Glutamate. (S)-1-Pyrroline-5-carboxylate + NAD+ + 2 H2O <=> L-Glutamate + NADH + H+ (R00707, EC 1.2.1.88). Catalysed by RHH-type transcriptional regulator, proline utilization regulon repressor / proline dehydrogenase / delta 1-pyrroline-5-carboxylate dehydrogenase: putA.
  L-1-Pyrroline-3-hydroxy-5-carboxylate => Hydroxyproline. Hydroxyproline + NAD+ <=> L-1-Pyrroline-3-hydroxy-5-carboxylate + NADH + H+ (R03291, EC 1.5.1.2). Catalysed by pyrroline-5-carboxylate reductase: proC.
  L-1-Pyrroline-3-hydroxy-5-carboxylate => Hydroxyproline. Hydroxyproline + NADP+ <=> L-1-Pyrroline-3-hydroxy-5-carboxylate + NADPH + H+ (R03293, EC 1.5.1.2). Catalysed by pyrroline-5-carboxylate reductase: proC.
  L-4-Hydroxyglutamate semialdehyde => L-erythro-4-Hydroxyglutamate. L-erythro-4-Hydroxyglutamate + NADH + H+ <=> L-4-Hydroxyglutamate semialdehyde + NAD+ + H2O (R05051, EC 1.2.1.88). Catalysed by RHH-type transcriptional regulator, proline utilization regulon repressor / proline dehydrogenase / delta 1-pyrroline-5-carboxylate dehydrogenase: putA.
  L-erythro-4-Hydroxyglutamate => (4R)-4-Hydroxy-2-oxoglutarate. L-erythro-4-Hydroxyglutamate + 2-Oxoglutarate <=> (4R)-4-Hydroxy-2-oxoglutarate + L-Glutamate (R05052, EC 2.6.1.1). Catalysed by aspartate aminotransferase: IL1791.
  L-1-Pyrroline-3-hydroxy-5-carboxylate => L-erythro-4-Hydroxyglutamate. L-1-Pyrroline-3-hydroxy-5-carboxylate + NAD+ + 2 H2O <=> L-erythro-4-Hydroxyglutamate + NADH + H+ (R04444, EC 1.2.1.88). Catalysed by RHH-type transcriptional regulator, proline utilization regulon repressor / proline dehydrogenase / delta 1-pyrroline-5-carboxylate dehydrogenase: putA.
  L-1-Pyrroline-3-hydroxy-5-carboxylate => L-erythro-4-Hydroxyglutamate. L-1-Pyrroline-3-hydroxy-5-carboxylate + NADP+ + 2 H2O <=> L-erythro-4-Hydroxyglutamate + NADPH + H+ (R04445, EC 1.2.1.88). Catalysed by RHH-type transcriptional regulator, proline utilization regulon repressor / proline dehydrogenase / delta 1-pyrroline-5-carboxylate dehydrogenase: putA.
  Carboxynorspermidine => Norspermidine. Carboxynorspermidine <=> Norspermidine + CO2 (R09082, EC 4.1.1.96). Catalysed by carboxynorspermidine decarboxylase: IL2000.

[Modules complete in this genome]
  Proline biosynthesis, glutamate => proline (M00015)
  Proline degradation, proline => glutamate (M00970)
